A KEGG organism pathway
Organism: Cellulophaga lytica DSM 7489 (Prokaryotes > Bacteria > Bacteroidota > Cellulophaga)
Projected from a reference pathway through KEGG orthologs, so not all of it need apply to this organism.

Genes
- Celly_2590: peptidase M15D vanX D-ala-D-ala dipeptidase [K08641; EC 3.4.13.22]
- Celly_0565: D-alanine--D-alanine ligase [K01921; EC 6.3.2.4]
- Celly_1183: Alanine racemase [K01775; EC 5.1.1.1]
- Celly_2067: UDP-N-acetylmuramoylalanyl-D-glutamyl-2,6-diamin opimelate/D-alanyl-D-alanylligase [K01929; EC 6.3.2.10]
- Celly_2019: Phospho-N-acetylmuramoyl-pentapeptide-transferase [K01000; EC 2.7.8.13]
- Celly_2022: UDP-N-acetylglucosamine--N-acetylmuramyl-(pentapeptide) pyrophosphoryl-undecaprenol N-acetylglucosamine transferase [K02563; EC 2.4.1.227]
- Celly_1781: VanW family protein [K18346]

Name of this pathway: Vancomycin resistance - Cellulophaga lytica DSM 7489
KEGG pathway cly01502
Class: Human Diseases > Drug resistance: antimicrobial

Vancomycin (VCM) is a glycopeptide antibiotic agent that inhibits the synthesis of peptidolgycan in the production of bacterial cell walls. It is active in most Gram-positive bacteria and acts by binding to the D-Ala-D-Ala C-terminus of pentapeptide, thus blocking the addition of subunits to the peptidoglycan backbone. The resistance to VCM was first described among enterococci in the late 1980s in Europe. Subsequently, vancomycin-resistant enteococci (VRE) have been observed in many countries. The genes encoding resistance are carried on plasmids that can tranfer themselves from cell to cell and on tranponsons that can jump from plamids to the chromosome. Up to now, at least six resistance operon types are characterized, namely VanA, VanB, VanC, VanD, VanE and VanG. The VanA and VanB operons are detected on plasmids or in the chromosome, whereas the rest are found in the chromosome. In addition, Streptomyces, which is non-pathogenic, non-glycopeptide-producing actinomycete, also shows high-level resistance to VCM. In Streptomyces, novel genes (vanK and vanJ) are characterized with no counterparts found in the resistance clusters of pathogenic bacteria. The expression of vancomycin resistance pathway is induced by the VanS-VanR two component system, and D-Ala-D-Lac or D-Ala-D-Ser dipsipeptides are formed in place of D-Ala-D-Ala dipeptide. Thus, VCM cannot bind to pentadepsipeptide[D-Lac] or pentadepsipeptide[D-Ser]. The D-Ala-D-Lac variation shows high levels of resistance to VCM, especially in VanA type, wheras the D-Ala-D-Ser variation shows low levels of resistance. The modified pepidoglycan can interact with cross-linking enzymes (PBPs), thus cell wall is successfully formed.
